694055.4 (emmamglass/ProbioticsAndWomensHealth): Citrate cycle (TCA cycle)
Organism: Ornithinibacillus contaminans
13 reactions and 21 genes.
The model file names no subsystems; reactions are grouped by the subsystem or pathway that their identifiers have in BiGG, VMH, KEGG or MetaCyc, so a group may be only a fragment of its pathway.
Gene identifiers with a prefix, such as caba:SBC2_75270, appear to be sequence matches in KEGG and can belong to other species.

reaction | equation | compartment | EC | gene rule | PMID
Complex_II | Succinate + Q ⇌ Fumarate + QH2 | cytosol | 1.3.5.1 | caba:SBC2_75270 or vir:X953_08975 or lol:LACOL_0176 or vir:X953_08970 or vir:X953_08980 or bcr:BCAH187_A0764 or fne:FSDG_02269 | -
Fumarate Hydratase | L-Malate ⇌ H2O + Fumarate | cytosol | 4.2.1.2 | vhl:BME96_04205 or bcoh:BC6307_08705 | -
Malate Dehydrogenase (Nad) | NAD + L-Malate ⇌ Oxaloacetate + NADH + H+ | cytosol | 1.1.1.299, 1.1.1.37 | vpn:A21D_02971 | -
Citrate Synthase | H2O + Acetyl-CoA + Oxaloacetate → Citrate + CoA + H+ | cytosol | 2.3.3.1, 2.3.3.16, 2.3.3.3 | vne:CFK40_11405 or vil:CFK37_12955 or hau:Haur_2031 | -
Aconitate Hydratase | Citrate ⇌ H2O + cis-Aconitate | cytosol | 4.2.1.3, 4.2.1.4 | vir:X953_02320 or vir:X953_11395 | -
Aconitate Hydratase, Cytoplasmic, Putative / Citrate Hydro-Lyase/Aconitase, Putative | cis-Aconitate + H2O ⇌ Isocitrate | cytosol | 4.2.1.3 | vir:X953_02320 or vir:X953_11395 | -
Isocitrate:Nadp+ Oxidoreductase | Isocitrate + NADP ⇌ NADPH + H+ + Oxalosuccinate | cytosol | 1.1.1.42 | vir:X953_08730 | -
IDH (ambiguous) | Oxalosuccinate + H+ → 2-Oxoglutarate + CO2 | cytosol | 1.1.1.42, 4.1.1.- | vir:X953_08730 | -
2-Oxoglutarate Dehydrogenase E1 Component, Putative / Oxoglutarate Decarboxylase, Putative / Alpha-Ketoglutaric Dehydrogenase, Putative | 2-Oxoglutarate + TPP + H+ → 3-Carboxy-1-hydroxypropyl-ThPP + CO2 | cytosol | 1.2.4.2 | vhl:BME96_04025 | -
2-oxoglutarate dehydrogenase E1 component, putative / oxoglutarate decarboxylase, putative / alpha-ketoglutaric dehydrogenase, putative | 3-Carboxy-1-hydroxypropyl-ThPP + Enzyme N6-(lipoyl)lysine ⇌ TPP + S-Succinyldihydrolipoamide-E | cytosol | 1.2.4.2 | vhl:BME96_04025 | -
2-oxoacid dehydrogenase family protein | Succinyl-CoA + Dihydrolipoamide-E ⇌ S-Succinyldihydrolipoamide-E + CoA | cytosol | 2.3.1.61 | vil:CFK37_01240 | -
Succinate Thiokinase | ATP + CoA + Succinate ⇌ ADP + Phosphate + Succinyl-CoA | cytosol | 6.2.1.5 | vir:X953_12015 or vil:CFK37_15750 | -
Pyruvic Carboxylase | ATP + Pyruvate + H2CO3 → ADP + Phosphate + Oxaloacetate + H+ | cytosol | 6.4.1.1 | vhl:BME96_11385 | -

Genes: vir:X953_08730, caba:SBC2_75270, vir:X953_08975, lol:LACOL_0176, vir:X953_08970, vir:X953_08980, bcr:BCAH187_A0764, fne:FSDG_02269, vpn:A21D_02971, vir:X953_12015, vil:CFK37_15750, vhl:BME96_04205, bcoh:BC6307_08705, vne:CFK40_11405, vil:CFK37_12955, hau:Haur_2031, vir:X953_02320, vir:X953_11395, vil:CFK37_01240, vhl:BME96_04025, vhl:BME96_11385